A KEGG organism pathway
Organism: Stackebrandtia nassauensis (Prokaryotes > Bacteria > Actinomycetota > Stackebrandtia) (part 2 of 2)
The steps and any description are KEGG's general ones. This genome's genes are matched to them by orthology.

## Further reactions
  4-Aminobutanoate <=> Succinate semialdehyde. 4-Aminobutanoate + 2-Oxoglutarate <=> Succinate semialdehyde + L-Glutamate (R01648, EC 2.6.1.19). Catalysed by 4-aminobutyrate aminotransferase: Snas_1916, Snas_4970.
  L-Glutamate <=> L-Glutamyl-tRNA(Glu). tRNA(Glu) + L-Glutamate + ATP <=> L-Glutamyl-tRNA(Glu) + Diphosphate + AMP (R05578, EC 6.1.1.17). Catalysed by glutamyl-tRNA synthetase: Snas_1970.
  L-Glutamyl-tRNA(Glu) <=> (S)-4-Amino-5-oxopentanoate. L-Glutamyl-tRNA(Glu) + NADPH + H+ <=> (S)-4-Amino-5-oxopentanoate + tRNA(Glu) + NADP+ (R04109, EC 1.2.1.70). Catalysed by glutamyl-tRNA reductase: Snas_5696.
  (S)-4-Amino-5-oxopentanoate <=> 5-Aminolevulinate. 5-Aminolevulinate <=> (S)-4-Amino-5-oxopentanoate (R02272, EC 5.4.3.8). Catalysed by glutamate-1-semialdehyde 2,1-aminomutase: Snas_0829.
  5-Aminolevulinate <=> Porphobilinogen. 2 5-Aminolevulinate <=> Porphobilinogen + 2 H2O (R00036, EC 4.2.1.24). Catalysed by porphobilinogen synthase: Snas_5698.
  Porphobilinogen <=> Hydroxymethylbilane. 4 Porphobilinogen + H2O <=> Hydroxymethylbilane + 4 Ammonia (R00084, EC 2.5.1.61). Catalysed by hydroxymethylbilane synthase: Snas_0710.
  Hydroxymethylbilane <=> Uroporphyrinogen III. Hydroxymethylbilane <=> Uroporphyrinogen III + H2O (R03165, EC 4.2.1.75). Catalysed by uroporphyrinogen-III synthase: Snas_2720; uroporphyrinogen III methyltransferase / synthase: Snas_5697.
  Uroporphyrinogen III <=> Precorrin 2. 2 S-Adenosyl-L-methionine + Uroporphyrinogen III <=> 2 S-Adenosyl-L-homocysteine + Precorrin 2 (R03194, EC 2.1.1.107). Catalysed by uroporphyrin-III C-methyltransferase / precorrin-2 dehydrogenase / sirohydrochlorin ferrochelatase: Snas_4663; uroporphyrinogen III methyltransferase / synthase: Snas_5697.
  Precorrin 2 <=> Sirohydrochlorin. Precorrin 2 + NAD+ <=> Sirohydrochlorin + NADH + H+ (R03947, EC 1.3.1.76). Catalysed by uroporphyrin-III C-methyltransferase / precorrin-2 dehydrogenase / sirohydrochlorin ferrochelatase: Snas_4663.
  Isocitrate <=> Glyoxylate. Isocitrate <=> Succinate + Glyoxylate (R00479, EC 4.1.3.1). Catalysed by isocitrate/methylisocitrate lyase: Snas_5339.
  3-Phospho-D-glycerate <=> 3-Phosphonooxypyruvate. 3-Phospho-D-glycerate + NAD+ <=> 3-Phosphonooxypyruvate + NADH + H+ (R01513, EC 1.1.1.95). Catalysed by D-3-phosphoglycerate dehydrogenase / 2-oxoglutarate reductase: Snas_4069, Snas_4312.
  D-Fructose 6-phosphate <=> D-Erythrose 4-phosphate. D-Fructose 6-phosphate + Orthophosphate <=> Acetyl phosphate + D-Erythrose 4-phosphate + H2O (R00761, EC 4.1.2.22). Catalysed by xylulose-5-phosphate/fructose-6-phosphate phosphoketolase: Snas_3237.
  D-Fructose 6-phosphate <=> D-Fructose 1,6-bisphosphate. Diphosphate + D-Fructose 6-phosphate <=> Orthophosphate + D-Fructose 1,6-bisphosphate (R00764, EC 2.7.1.90). Catalysed by ATP-dependent phosphofructokinase / diphosphate-dependent phosphofructokinase: Snas_5050.
  D-Ribose 5-phosphate <=> 5-Phospho-alpha-D-ribose 1-diphosphate. ATP + D-Ribose 5-phosphate <=> AMP + 5-Phospho-alpha-D-ribose 1-diphosphate (R01049, EC 2.7.6.1). Catalysed by ribose-phosphate pyrophosphokinase: Snas_1290, Snas_1964.
  Hydrogen sulfide + O-Acetyl-L-serine <=> Acetate + L-Cysteine. O-Acetyl-L-serine + Hydrogen sulfide <=> L-Cysteine + Acetate (R00897, EC 2.5.1.47). Catalysed by cysteine synthase: Snas_0817.
  L-Serine <=> 5,10-Methylenetetrahydromethanopterin. L-Serine + 5,6,7,8-Tetrahydromethanopterin <=> 5,10-Methylenetetrahydromethanopterin + Glycine + H2O (R09099, EC 2.1.2.1). Catalysed by glycine hydroxymethyltransferase: Snas_0231.
  2-Phospho-D-glycerate <=> 3-Phospho-D-glycerate (R01518, EC 5.4.2.11). Catalysed by 2,3-bisphosphoglycerate-dependent phosphoglycerate mutase: Snas_0573.
  alpha-D-Glucose 6-phosphate <=> beta-D-Fructose 6-phosphate (R02740, EC 5.3.1.9). Catalysed by glucose-6-phosphate isomerase: Snas_2420; glucose/mannose-6-phosphate isomerase: Snas_6008.
  Homogentisate <=> 4-Maleylacetoacetate. Homogentisate + Oxygen <=> 4-Maleylacetoacetate (R02519, EC 1.13.11.5). Catalysed by homogentisate 1,2-dioxygenase: Snas_6468.
  Maleylpyruvate <=> 3-Fumarylpyruvate (R03868, EC 5.2.1.4). Catalysed by maleylpyruvate isomerase: Snas_0056.
  4-Hydroxybenzoate <=> Phenol. 4-Hydroxybenzoate <=> Phenol + CO2 (R01238, EC 4.1.1.61). Catalysed by flavin prenyltransferase: Snas_0820.
  3,4-Dihydroxybenzoate <=> 3-Carboxy-cis,cis-muconate. 3,4-Dihydroxybenzoate + Oxygen <=> 3-Carboxy-cis,cis-muconate (R01631, EC 1.13.11.3). Catalysed by protocatechuate 3,4-dioxygenase, alpha subunit: Snas_2325; protocatechuate 3,4-dioxygenase, beta subunit: Snas_2326.
  D-Gluconic acid <=> 6-Phospho-D-gluconate. ATP + D-Gluconic acid <=> ADP + 6-Phospho-D-gluconate (R01737, EC 2.7.1.12). Catalysed by gluconokinase: Snas_5299.
  L-Aspartate 4-semialdehyde <=> (2S,4S)-4-Hydroxy-2,3,4,5-tetrahydrodipicolinate. L-Aspartate 4-semialdehyde + Pyruvate <=> (2S,4S)-4-Hydroxy-2,3,4,5-tetrahydrodipicolinate + H2O (R10147, EC 4.3.3.7). Catalysed by 4-hydroxy-tetrahydrodipicolinate synthase: Snas_4273, Snas_6099.
  Ectoine <=> 5-Hydroxyectoine. Ectoine + 2-Oxoglutarate + Oxygen <=> 5-Hydroxyectoine + Succinate + CO2 (R08050, EC 1.14.11.55). Catalysed by ectoine hydroxylase: Snas_5814.
  3-Hydroxypimeloyl-CoA <=> 3-Oxopimeloyl-CoA. 3-Hydroxypimeloyl-CoA + NAD+ <=> 3-Oxopimeloyl-CoA + NADH + H+ (R05305, EC 1.1.1.35). Catalysed by 3-hydroxyacyl-CoA dehydrogenase / enoyl-CoA hydratase / 3-hydroxybutyryl-CoA epimerase: Snas_3890.
  3-Oxopimeloyl-CoA <=> Glutaryl-CoA. 3-Oxopimeloyl-CoA + CoA <=> Glutaryl-CoA + Acetyl-CoA (R05586, EC 2.3.1.16). Catalysed by acetyl-CoA acyltransferase: Snas_2379.
  Urate <=> 5-Hydroxyisourate. Urate + Oxygen + H2O <=> 5-Hydroxyisourate + Hydrogen peroxide (R02106, EC 1.7.3.3). Catalysed by urate oxidase: Snas_2538.
  5-Hydroxyisourate <=> 5-Hydroxy-2-oxo-4-ureido-2,5-dihydro-1H-imidazole-5-carboxylate. 5-Hydroxyisourate + H2O <=> 5-Hydroxy-2-oxo-4-ureido-2,5-dihydro-1H-imidazole-5-carboxylate (R06601, EC 3.5.2.17). Catalysed by 5-hydroxyisourate hydrolase: Snas_2537.
  5-Hydroxy-2-oxo-4-ureido-2,5-dihydro-1H-imidazole-5-carboxylate <=> (S)-Allantoin. 5-Hydroxy-2-oxo-4-ureido-2,5-dihydro-1H-imidazole-5-carboxylate <=> (S)-Allantoin + CO2 (R06604, EC 4.1.1.97). Catalysed by 2-oxo-4-hydroxy-4-carboxy-5-ureidoimidazoline decarboxylase: Snas_2536.
  (S)-Allantoin <=> Allantoate. (S)-Allantoin + H2O <=> Allantoate (R02425, EC 3.5.2.5). Catalysed by allantoinase: Snas_2550.
  Allantoate <=> (S)-Ureidoglycolate + Urea. Allantoate + H2O <=> (S)-Ureidoglycolate + Urea (R02422, EC 3.5.3.4). Catalysed by allantoicase: Snas_2551.
  Ammonia <=> L-Glutamine. ATP + L-Glutamate + Ammonia <=> ADP + Orthophosphate + L-Glutamine (R00253, EC 6.3.1.2). Catalysed by glutamine synthetase: Snas_4822, Snas_4896.
  1,3,7-Trimethyluric acid <=> 3,6,8-Trimethylallantoin. 1,3,7-Trimethyluric acid + Oxygen + 2 H2O <=> 3,6,8-Trimethylallantoin + CO2 + Hydrogen peroxide (R07981, EC 1.7.3.3). Catalysed by urate oxidase: Snas_2538.
  Acrylic acid <=> Propenoyl-CoA. Acetyl-CoA + Acrylic acid <=> Acetate + Propenoyl-CoA (R05509, EC 2.8.3.12). Catalysed by glutaconate CoA-transferase, subunit A: Snas_2328; glutaconate CoA-transferase, subunit B: Snas_2327.
  Acrylic acid <=> Acrylamide. Acrylic acid + Ammonia <=> Acrylamide + H2O (R05551, EC 3.5.1.4). Catalysed by amidase: Snas_1500.
  3'-Phosphoadenylyl sulfate <=> Adenylyl sulfate. 3'-Phosphoadenylyl sulfate + H2O <=> Adenylyl sulfate + Orthophosphate (R00508, EC 3.1.3.7). Catalysed by 3'(2'), 5'-bisphosphate nucleotidase: Snas_1294.
  O-Succinyl-L-homoserine + Hydrogen sulfide <=> L-Homocysteine + Succinate (R01288, EC 2.5.1.48). Catalysed by cystathionine gamma-synthase: Snas_1499, Snas_4933.
  Hydrogen sulfide <=> Sulfite. Sulfite + 3 NADH + 3 H+ <=> Hydrogen sulfide + 3 NAD+ + 3 H2O (R10146). Catalysed by anaerobic sulfite reductase subunit B: Snas_3472.
  Anthranilate <=> Anthraniloyl-CoA. ATP + Anthranilate + CoA <=> AMP + Diphosphate + Anthraniloyl-CoA (R00982, EC 6.2.1.32). Catalysed by 2-aminobenzoate-CoA ligase: Snas_6454.
  Anthraniloyl-CoA <=> 2-Amino-5-oxocyclohex-1-enecarbonyl-CoA. Anthraniloyl-CoA + Oxygen + 2 NADH + 2 H+ <=> 2-Amino-5-oxocyclohex-1-enecarbonyl-CoA + H2O + 2 NAD+ (R03998, EC 1.14.13.40). Catalysed by anthraniloyl-CoA monooxygenase: Snas_0297.
  Anthraniloyl-CoA <=> 2-Amino-5-oxocyclohex-1-enecarbonyl-CoA. Anthraniloyl-CoA + Oxygen + 2 NADPH + 2 H+ <=> 2-Amino-5-oxocyclohex-1-enecarbonyl-CoA + H2O + 2 NADP+ (R03999, EC 1.14.13.40). Catalysed by anthraniloyl-CoA monooxygenase: Snas_0297.
  Thiosulfate <=> Sulfite. Thiosulfate + Cyanide ion <=> Sulfite + Thiocyanate (R01931, EC 2.8.1.1). Catalysed by thiosulfate/3-mercaptopyruvate sulfurtransferase: Snas_1030, Snas_4550.
  Parapyruvate <=> Pyruvate. Parapyruvate <=> 2 Pyruvate (R00008, EC 4.1.3.17). Catalysed by 4-hydroxy-4-methyl-2-oxoglutarate aldolase: Snas_4928.
  D-Glucose 1-phosphate <=> UDP-glucose. UTP + D-Glucose 1-phosphate <=> Diphosphate + UDP-glucose (R00289, EC 2.7.7.9). Catalysed by UTP--glucose-1-phosphate uridylyltransferase: Snas_6321.
  UDP-glucose <=> UDP-glucuronate. UDP-glucose + H2O + 2 NAD+ <=> UDP-glucuronate + 2 NADH + 2 H+ (R00286, EC 1.1.1.22). Catalysed by UDPglucose 6-dehydrogenase: Snas_5678.
  4-Carboxy-4-hydroxy-2-oxoadipate <=> Pyruvate + Oxaloacetate. 4-Carboxy-4-hydroxy-2-oxoadipate <=> Oxaloacetate + Pyruvate (R00350, EC 4.1.3.17). Catalysed by 4-hydroxy-4-methyl-2-oxoglutarate aldolase: Snas_4928.
  Ethanol <=> Acetaldehyde. Ethanol + NAD+ <=> Acetaldehyde + NADH + H+ (R00754, EC 1.1.1.1). Catalysed by alcohol dehydrogenase: Snas_0210.
  D-Fructose 1-phosphate <=> Glycerone phosphate. D-Fructose 1-phosphate <=> Glycerone phosphate + D-Glyceraldehyde (R02568, EC 4.1.2.13). Catalysed by fructose-bisphosphate aldolase, class II: Snas_0244, Snas_6207.
  alpha-D-Glucose <=> beta-D-Glucose (R01602, EC 5.1.3.3). Catalysed by aldose 1-epimerase: Snas_1019, Snas_2997, Snas_3011.
  D-Glucono-1,5-lactone <=> D-Gluconic acid. D-Glucono-1,5-lactone + H2O <=> D-Gluconic acid (R01519, EC 3.1.1.17). Catalysed by gluconolactonase: Snas_4631.
  beta-D-Glucose <=> beta-D-Glucose 6-phosphate. ATP + beta-D-Glucose <=> ADP + beta-D-Glucose 6-phosphate (R01600, EC 2.7.1.2). Catalysed by glucokinase: Snas_2267, Snas_4866, Snas_6210.
  alpha-D-Glucose <=> alpha-D-Glucose 6-phosphate. ATP + alpha-D-Glucose <=> ADP + alpha-D-Glucose 6-phosphate (R01786, EC 2.7.1.2). Catalysed by glucokinase: Snas_2267, Snas_4866, Snas_6210.
  Butanoyl-CoA <=> Crotonoyl-CoA. Butanoyl-CoA + NADP+ <=> Crotonoyl-CoA + NADPH + H+ (R09738, EC 1.3.1.86). Catalysed by crotonyl-CoA reductase: Snas_4138.
  myo-Inositol <=> 2,4,6/3,5-Pentahydroxycyclohexanone. myo-Inositol + NAD+ <=> 2,4,6/3,5-Pentahydroxycyclohexanone + NADH + H+ (R01183, EC 1.1.1.18). Catalysed by myo-inositol 2-dehydrogenase / D-chiro-inositol 1-dehydrogenase: Snas_0653.
  2,4,6/3,5-Pentahydroxycyclohexanone <=> 3D-3,5/4-Trihydroxycyclohexane-1,2-dione. 2,4,6/3,5-Pentahydroxycyclohexanone <=> 3D-3,5/4-Trihydroxycyclohexane-1,2-dione + H2O (R02782, EC 4.2.1.44). Catalysed by inosose dehydratase: Snas_0657.
  3D-3,5/4-Trihydroxycyclohexane-1,2-dione <=> 5-Deoxy-D-glucuronate. 3D-3,5/4-Trihydroxycyclohexane-1,2-dione + H2O <=> 5-Deoxy-D-glucuronate (R08603, EC 3.7.1.22). Catalysed by 3D-(3,5/4)-trihydroxycyclohexane-1,2-dione acylhydrolase (decyclizing): Snas_0659.
  5-Deoxy-D-glucuronate <=> 2-Deoxy-5-keto-D-gluconic acid (R08503, EC 5.3.1.30). Catalysed by 5-deoxy-glucuronate isomerase: Snas_0660.
  2-Deoxy-5-keto-D-gluconic acid <=> 2-Deoxy-5-keto-D-gluconic acid 6-phosphate. 2-Deoxy-5-keto-D-gluconic acid + ATP <=> 2-Deoxy-5-keto-D-gluconic acid 6-phosphate + ADP (R05661, EC 2.7.1.92). Catalysed by 5-dehydro-2-deoxygluconokinase: Snas_0662.
  Benzoyl phosphate <=> Benzoate. Benzoyl phosphate + H2O <=> Benzoate + Orthophosphate (R01421, EC 3.6.1.7). Catalysed by acylphosphatase: Snas_1505.
  Cholesterol <=> Cholest-4-en-3-one. Cholesterol + Oxygen <=> Cholest-4-en-3-one + Hydrogen peroxide (R01459, EC 1.1.3.6). Catalysed by cholesterol oxidase: Snas_1382, Snas_3535.
  Pyridoxine <=> Pyridoxal. Pyridoxine + NADP+ <=> Pyridoxal + NADPH + H+ (R01708, EC 1.1.1.65). Catalysed by pyridoxine 4-dehydrogenase: Snas_4547, Snas_5796.
  Pyridoxamine <=> Pyridoxal. Pyridoxamine + H2O + Oxygen <=> Pyridoxal + Ammonia + Hydrogen peroxide (R01710, EC 1.4.3.5). Catalysed by pyridoxamine 5'-phosphate oxidase: Snas_1018.
  Pyridoxine <=> Pyridoxal. Pyridoxine + Oxygen <=> Pyridoxal + Hydrogen peroxide (R01711, EC 1.4.3.5). Catalysed by pyridoxamine 5'-phosphate oxidase: Snas_1018.
  L-Homoserine <=> O-Phospho-L-homoserine. ATP + L-Homoserine <=> ADP + O-Phospho-L-homoserine (R01771, EC 2.7.1.39). Catalysed by homoserine kinase: Snas_1300.
  O-Phospho-L-homoserine <=> L-Threonine. O-Phospho-L-homoserine + H2O <=> L-Threonine + Orthophosphate (R01466, EC 4.2.3.1). Catalysed by threonine synthase: Snas_0445, Snas_5545.
  L-Threonine <=> Glycine. L-Threonine <=> Glycine + Acetaldehyde (R00751, EC 4.1.2.48). Catalysed by threonine aldolase: Snas_5037.
  L-Homoserine <=> L-Aspartate 4-semialdehyde. L-Homoserine + NAD+ <=> L-Aspartate 4-semialdehyde + NADH + H+ (R01773, EC 1.1.1.3). Catalysed by homoserine dehydrogenase: Snas_5546.
  L-Homoserine <=> L-Aspartate 4-semialdehyde. L-Homoserine + NADP+ <=> L-Aspartate 4-semialdehyde + NADPH + H+ (R01775, EC 1.1.1.3). Catalysed by homoserine dehydrogenase: Snas_5546.
  L-Rhamnose <=> L-Rhamnulose (R02437, EC 5.3.1.14). Catalysed by L-rhamnose isomerase / sugar isomerase: Snas_3703.
  L-Rhamnulose <=> L-Rhamnulose 1-phosphate. ATP + L-Rhamnulose <=> ADP + L-Rhamnulose 1-phosphate (R03014, EC 2.7.1.5). Catalysed by rhamnulokinase: Snas_3705.
  (4R,7R)-4-Isopropenyl-7-methyl-2-oxo-oxepanone <=> (3R)-6-Hydroxy-3-isopropenyl-heptanoate. (4R,7R)-4-Isopropenyl-7-methyl-2-oxo-oxepanone + H2O <=> (3R)-6-Hydroxy-3-isopropenyl-heptanoate (R06390, EC 3.1.1.83). Catalysed by epsilon-lactone hydrolase: Snas_2426, Snas_4574.
  epsilon-Caprolactone <=> 6-Hydroxyhexanoic acid. epsilon-Caprolactone + H2O <=> 6-Hydroxyhexanoic acid (R03751, EC 3.1.1.17, 3.1.1.83). Catalysed by gluconolactonase: Snas_4631; epsilon-lactone hydrolase: Snas_2426, Snas_4574.
  N-Succinyl-LL-2,6-diaminoheptanedioate <=> LL-2,6-Diaminoheptanedioate. N-Succinyl-LL-2,6-diaminoheptanedioate + H2O <=> Succinate + LL-2,6-Diaminoheptanedioate (R02734, EC 3.5.1.18). Catalysed by succinyl-diaminopimelate desuccinylase: Snas_5500.
  LL-2,6-Diaminoheptanedioate <=> meso-2,6-Diaminoheptanedioate (R02735, EC 5.1.1.7). Catalysed by diaminopimelate epimerase: Snas_4570.
  meso-2,6-Diaminoheptanedioate <=> L-Lysine. meso-2,6-Diaminoheptanedioate <=> L-Lysine + CO2 (R00451, EC 4.1.1.20). Catalysed by diaminopimelate decarboxylase: Snas_5547.
  4-Hydroxy-3-methoxy-benzaldehyde <=> Vanillate. 4-Hydroxy-3-methoxy-benzaldehyde + NAD+ + H2O <=> Vanillate + NADH + H+ (R05699, EC 1.2.1.67). Catalysed by vanillin dehydrogenase: Snas_2329.
  L-Fucose <=> L-Fuculose (R03163, EC 5.3.1.25, 5.3.1.3). Catalysed by L-fucose/D-arabinose isomerase: Snas_3126.
  L-Fuculose 1-phosphate <=> (S)-Lactaldehyde + Glycerone phosphate. L-Fuculose 1-phosphate <=> Glycerone phosphate + (S)-Lactaldehyde (R02262, EC 4.1.2.17). Catalysed by L-fuculose-phosphate aldolase: Snas_4066.
  2-Carboxy-2,5-dihydro-5-oxofuran-2-acetate <=> 3-Carboxy-cis,cis-muconate (R03307, EC 5.5.1.2). Catalysed by 3-carboxy-cis,cis-muconate cycloisomerase: Snas_2324.
  2-Carboxy-2,5-dihydro-5-oxofuran-2-acetate <=> 2-Oxo-2,3-dihydrofuran-5-acetate. 2-Carboxy-2,5-dihydro-5-oxofuran-2-acetate <=> 2-Oxo-2,3-dihydrofuran-5-acetate + CO2 (R03470, EC 4.1.1.44). Catalysed by 4-carboxymuconolactone decarboxylase: Snas_2322.
  D-Allose 6-phosphate <=> D-Allulose 6-phosphate (R09030, EC 5.3.1.6). Catalysed by ribose 5-phosphate isomerase B: Snas_4071, Snas_4929, Snas_5443.
  3-Hydroxy-3-(4-methylpent-3-en-1-yl)glutaryl-CoA <=> 7-Methyl-3-oxo-6-octenoyl-CoA. 3-Hydroxy-3-(4-methylpent-3-en-1-yl)glutaryl-CoA <=> 7-Methyl-3-oxo-6-octenoyl-CoA + Acetate (R08090, EC 4.1.3.4). Catalysed by hydroxymethylglutaryl-CoA lyase: Snas_0124.
  7-Methyl-3-oxo-6-octenoyl-CoA <=> 5-Methylhex-4-enoyl-CoA + Acetyl-CoA. 7-Methyl-3-oxo-6-octenoyl-CoA + CoA <=> 5-Methylhex-4-enoyl-CoA + Acetyl-CoA (R08091, EC 2.3.1.16). Catalysed by acetyl-CoA acyltransferase: Snas_2379.
  (2E)-5-Methylhexa-2,4-dienoyl-CoA <=> 3-Hydroxy-5-methylhex-4-enoyl-CoA. (2E)-5-Methylhexa-2,4-dienoyl-CoA + H2O <=> 3-Hydroxy-5-methylhex-4-enoyl-CoA (R08093, EC 4.2.1.17). Catalysed by enoyl-CoA hydratase: Snas_4849; 3-hydroxyacyl-CoA dehydrogenase / enoyl-CoA hydratase / 3-hydroxybutyryl-CoA epimerase: Snas_3890.
  3-Hydroxy-5-methylhex-4-enoyl-CoA <=> 5-Methyl-3-oxo-4-hexenoyl-CoA. 3-Hydroxy-5-methylhex-4-enoyl-CoA + NAD+ <=> 5-Methyl-3-oxo-4-hexenoyl-CoA + NADH + H+ (R08094, EC 1.1.1.35). Catalysed by 3-hydroxyacyl-CoA dehydrogenase / enoyl-CoA hydratase / 3-hydroxybutyryl-CoA epimerase: Snas_3890.
  5-Methyl-3-oxo-4-hexenoyl-CoA <=> 3-Methylcrotonyl-CoA. 5-Methyl-3-oxo-4-hexenoyl-CoA + CoA <=> 3-Methylcrotonyl-CoA + Acetyl-CoA (R08095, EC 2.3.1.16). Catalysed by acetyl-CoA acyltransferase: Snas_2379.
  O-Phospho-L-serine <=> 3-Phosphonooxypyruvate. O-Phospho-L-serine + 2-Oxoglutarate <=> 3-Phosphonooxypyruvate + L-Glutamate (R04173, EC 2.6.1.52). Catalysed by phosphoserine aminotransferase: Snas_0557.
  2,3,4,5-Tetrahydrodipicolinate <=> (2S,4S)-4-Hydroxy-2,3,4,5-tetrahydrodipicolinate. 2,3,4,5-Tetrahydrodipicolinate + NAD+ + H2O <=> (2S,4S)-4-Hydroxy-2,3,4,5-tetrahydrodipicolinate + NADH + H+ (R04198, EC 1.17.1.8). Catalysed by 4-hydroxy-tetrahydrodipicolinate reductase: Snas_5110.
  2,3,4,5-Tetrahydrodipicolinate <=> (2S,4S)-4-Hydroxy-2,3,4,5-tetrahydrodipicolinate. 2,3,4,5-Tetrahydrodipicolinate + NADP+ + H2O <=> (2S,4S)-4-Hydroxy-2,3,4,5-tetrahydrodipicolinate + NADPH + H+ (R04199, EC 1.17.1.8). Catalysed by 4-hydroxy-tetrahydrodipicolinate reductase: Snas_5110.
  Protoanemonin <=> cis-Acetylacrylate. Protoanemonin + H2O <=> cis-Acetylacrylate (R05510, EC 3.1.1.45). Catalysed by carboxymethylenebutenolidase: Snas_1576, Snas_2526.
  2,3,4,5-Tetrahydrodipicolinate <=> N-Succinyl-2-L-amino-6-oxoheptanedioate. Succinyl-CoA + 2,3,4,5-Tetrahydrodipicolinate + H2O <=> CoA + N-Succinyl-2-L-amino-6-oxoheptanedioate (R04365, EC 2.3.1.117). Catalysed by 2,3,4,5-tetrahydropyridine-2,6-dicarboxylate N-succinyltransferase: Snas_5501.
  N-Succinyl-LL-2,6-diaminoheptanedioate <=> N-Succinyl-2-L-amino-6-oxoheptanedioate. N-Succinyl-LL-2,6-diaminoheptanedioate + 2-Oxoglutarate <=> N-Succinyl-2-L-amino-6-oxoheptanedioate + L-Glutamate (R04475, EC 2.6.1.17). Catalysed by acetylornithine/N-succinyldiaminopimelate aminotransferase: Snas_3065; N-succinyldiaminopimelate aminotransferase: Snas_2512.
  cis-4-Carboxymethylenebut-2-en-4-olide <=> 2-Maleylacetate. cis-4-Carboxymethylenebut-2-en-4-olide + H2O <=> 2-Maleylacetate (R03893, EC 3.1.1.45). Catalysed by carboxymethylenebutenolidase: Snas_1576, Snas_2526.
  Chloroacetaldehyde <=> Chloroacetic acid. Chloroacetaldehyde + NAD+ + H2O <=> Chloroacetic acid + NADH + H+ (R05286, EC 1.2.1.3). Catalysed by aldehyde dehydrogenase (NAD+): Snas_0742.
  Chloroacetic acid <=> Glycolate. Chloroacetic acid + H2O <=> Glycolate + Hydrochloric acid (R05287, EC 3.8.1.2, 3.8.1.3). Catalysed by 2-haloacid dehalogenase: Snas_2716; haloacetate dehalogenase: Snas_3398, Snas_4334.
  trans-3-Chloro-2-propene-1-ol <=> trans-3-Chloroallyl aldehyde. trans-3-Chloro-2-propene-1-ol + NAD+ <=> trans-3-Chloroallyl aldehyde + NADH + H+ (R05233, EC 1.1.1.1). Catalysed by alcohol dehydrogenase: Snas_0210.
  trans-3-Chloroallyl aldehyde <=> trans-3-Chloroacrylic acid. trans-3-Chloroallyl aldehyde + H2O <=> trans-3-Chloroacrylic acid + 2 H+ (R05237, EC 1.2.1.3). Catalysed by aldehyde dehydrogenase (NAD+): Snas_0742.
  cis-3-Chloro-2-propene-1-ol <=> cis-3-Chloroallyl aldehyde. cis-3-Chloro-2-propene-1-ol + NAD+ <=> cis-3-Chloroallyl aldehyde + NADH + H+ (R05234, EC 1.1.1.1). Catalysed by alcohol dehydrogenase: Snas_0210.
  cis-3-Chloroallyl aldehyde <=> cis-3-Chloroacrylic acid. cis-3-Chloroallyl aldehyde + H2O <=> cis-3-Chloroacrylic acid + 2 H+ (R05238, EC 1.2.1.3). Catalysed by aldehyde dehydrogenase (NAD+): Snas_0742.
  Benzoylacetyl-CoA <=> Benzoyl-CoA. Benzoylacetyl-CoA + CoA <=> Benzoyl-CoA + Acetyl-CoA (R05506, EC 2.3.1.16). Catalysed by acetyl-CoA acyltransferase: Snas_2379.
  3-(3-Hydroxyphenyl)propanoic acid <=> 3-(2,3-Dihydroxyphenyl)propanoate. 3-(3-Hydroxyphenyl)propanoic acid + Oxygen + NADH + H+ <=> 3-(2,3-Dihydroxyphenyl)propanoate + H2O + NAD+ (R06786, EC 1.14.13.127). Catalysed by 3-(3-hydroxy-phenyl)propionate hydroxylase: Snas_3777.
  Phenylpropanoate <=> cis-3-(Carboxy-ethyl)-3,5-cyclo-hexadiene-1,2-diol. Phenylpropanoate + Oxygen + NADH + H+ <=> cis-3-(Carboxy-ethyl)-3,5-cyclo-hexadiene-1,2-diol + NAD+ (R06782, EC 1.14.12.19). Catalysed by 3-phenylpropionate/trans-cinnamate dioxygenase ferredoxin reductase component: Snas_2828; 3-phenylpropionate/trans-cinnamate dioxygenase ferredoxin component: Snas_2444.
  cis-2-Chloro-4-carboxymethylenebut-2-en-1,4-olide <=> 2-Chloromaleylacetate. cis-2-Chloro-4-carboxymethylenebut-2-en-1,4-olide + H2O <=> 2-Chloromaleylacetate (R05511, EC 3.1.1.45). Catalysed by carboxymethylenebutenolidase: Snas_1576, Snas_2526.
  trans-4-Carboxymethylenebut-2-en-4-olide <=> 2-Maleylacetate. trans-4-Carboxymethylenebut-2-en-4-olide + H2O <=> 2-Maleylacetate (R06838, EC 3.1.1.45). Catalysed by carboxymethylenebutenolidase: Snas_1576, Snas_2526.
  (4S,7R)-4-Isopropenyl-7-methyl-2-oxo-oxepanone <=> (3S)-6-Hydroxy-3-isopropenyl-heptanoate. (4S,7R)-4-Isopropenyl-7-methyl-2-oxo-oxepanone + H2O <=> (3S)-6-Hydroxy-3-isopropenyl-heptanoate (R06392, EC 3.1.1.83). Catalysed by epsilon-lactone hydrolase: Snas_2426, Snas_4574.
  2,5-Dichloro-carboxymethylenebut-2-en-4-olide <=> 2,5-Dichloro-4-oxohex-2-enedioate. 2,5-Dichloro-carboxymethylenebut-2-en-4-olide + H2O <=> 2,5-Dichloro-4-oxohex-2-enedioate (R06835, EC 3.1.1.45). Catalysed by carboxymethylenebutenolidase: Snas_1576, Snas_2526.
  1-Hydroxymethylnaphthalene <=> 1-Naphthaldehyde. 1-Hydroxymethylnaphthalene + NAD+ <=> 1-Naphthaldehyde + NADH + H+ (R06917, EC 1.1.1.1). Catalysed by alcohol dehydrogenase: Snas_0210.
  (2-Naphthyl)methanol <=> 2-Naphthaldehyde. (2-Naphthyl)methanol + NAD+ <=> 2-Naphthaldehyde + NADH + H+ (R06927, EC 1.1.1.1). Catalysed by alcohol dehydrogenase: Snas_0210.
  2-Phenylacetamide <=> Phenylacetic acid. 2-Phenylacetamide + H2O <=> Phenylacetic acid + Ammonia (R02540, EC 3.5.1.4). Catalysed by amidase: Snas_1500.
  Benzamide <=> Benzoate. Benzamide + H2O <=> Benzoate + Ammonia (R05590, EC 3.5.1.4). Catalysed by amidase: Snas_1500.
  5-Fluoromuconolactone <=> 2-Maleylacetate. 5-Fluoromuconolactone + H2O <=> 2-Maleylacetate + Hydrofluoric acid (R08120, EC 3.1.1.45). Catalysed by carboxymethylenebutenolidase: Snas_1576, Snas_2526.
  4-Fluoromuconolactone <=> 2-Maleylacetate. 4-Fluoromuconolactone + H2O <=> 2-Maleylacetate + Hydrofluoric acid (R08121, EC 3.1.1.45). Catalysed by carboxymethylenebutenolidase: Snas_1576, Snas_2526.
  L-Fuconate <=> 2-Dehydro-3-deoxy-L-fuconate. L-Fuconate <=> 2-Dehydro-3-deoxy-L-fuconate + H2O (R03688, EC 4.2.1.68). Catalysed by L-fuconate dehydratase: Snas_5057.
  2,3,5-Trichlorodienelactone <=> 2,3,5-Trichloromaleylacetate. 2,3,5-Trichlorodienelactone + H2O <=> 2,3,5-Trichloromaleylacetate (R09136, EC 3.1.1.45). Catalysed by carboxymethylenebutenolidase: Snas_1576, Snas_2526.
  3-Chloro-2-methyldienelactone <=> 3-Chloro-2-methylmaleylacetate. 3-Chloro-2-methyldienelactone + H2O <=> 3-Chloro-2-methylmaleylacetate (R09220, EC 3.1.1.45). Catalysed by carboxymethylenebutenolidase: Snas_1576, Snas_2526.
  2-Chloro-5-methyl-cis-dienelactone <=> 2-Chloro-5-methylmaleylacetate. 2-Chloro-5-methyl-cis-dienelactone + H2O <=> 2-Chloro-5-methylmaleylacetate (R09222, EC 3.1.1.45). Catalysed by carboxymethylenebutenolidase: Snas_1576, Snas_2526.
  1D-chiro-Inositol <=> 1-Keto-D-chiro-inositol. 1D-chiro-Inositol + NAD+ <=> 1-Keto-D-chiro-inositol + NADH + H+ (R09951, EC 1.1.1.369). Catalysed by myo-inositol 2-dehydrogenase / D-chiro-inositol 1-dehydrogenase: Snas_0653.
  2-Aminoethylphosphonate <=> Phosphonoacetaldehyde. 2-Aminoethylphosphonate + Oxygen + H2O <=> Phosphonoacetaldehyde + Ammonia + Hydrogen peroxide (R13389, EC 1.5.3.27). Catalysed by 2-(methylaminoethyl)phosphonate oxidase: Snas_5636.
  3,24-Dioxocholest-4-en-26-oyl-CoA <=> 3-Oxochol-4-en-24-oyl-CoA. 3,24-Dioxocholest-4-en-26-oyl-CoA + CoA <=> 3-Oxochol-4-en-24-oyl-CoA + Propanoyl-CoA (R13467, EC 2.3.1.16). Catalysed by acetyl-CoA acyltransferase: Snas_2379.
  3,22-Dioxochol-4-en-24-oyl-CoA <=> 3-Oxopregnene-20-carboxyl-CoA. 3,22-Dioxochol-4-en-24-oyl-CoA + CoA <=> 3-Oxopregnene-20-carboxyl-CoA + Acetyl-CoA (R13471, EC 2.3.1.16). Catalysed by acetyl-CoA acyltransferase: Snas_2379.
  3-[(3aS,4S,5R,7aS)-5-Hydroxy-7a-methyl-1-oxooctahydro-1H-inden-4-yl]-3-oxopropanoyl-CoA <=> (3aS,4S,5R,7aS)-5-Hydroxy-7a-methyl-1-oxooctahydro-1H-indene-4-carboxyl-CoA + Acetyl-CoA. 3-[(3aS,4S,5R,7aS)-5-Hydroxy-7a-methyl-1-oxooctahydro-1H-inden-4-yl]-3-oxopropanoyl-CoA + CoA <=> (3aS,4S,5R,7aS)-5-Hydroxy-7a-methyl-1-oxooctahydro-1H-indene-4-carboxyl-CoA + Acetyl-CoA (R13479, EC 2.3.1.16). Catalysed by acetyl-CoA acyltransferase: Snas_2379.
  9-Carboxy-6-methyl-3,7-dioxononanoyl-CoA <=> 7-Carboxy-4-methyl-5-oxoheptanoyl-CoA. 9-Carboxy-6-methyl-3,7-dioxononanoyl-CoA + CoA <=> 7-Carboxy-4-methyl-5-oxoheptanoyl-CoA + Acetyl-CoA (R13483, EC 2.3.1.16). Catalysed by acetyl-CoA acyltransferase: Snas_2379.

## Other genes on the map
  Snas_3898: alpha-methylacyl-CoA racemase [K01796; EC 5.1.99.4]

Name of this pathway: Microbial metabolism in diverse environments - Stackebrandtia nassauensis
KEGG pathway sna01120

## Modules complete in this genome
  Ectoine biosynthesis, aspartate => ectoine (M00033)
  Pentose phosphate pathway (Pentose phosphate cycle) (M00004)
  Pentose phosphate pathway, oxidative phase, glucose-6P => ribulose-5P (M00006)
  Pentose phosphate pathway, non-oxidative phase, fructose-6P => ribose-5P (M00007)
  Dissimilatory nitrate reduction, nitrate => ammonia (M00530)
  CAM (Crassulacean acid metabolism), dark (M00168)
